Reactions with no subsystem in Leuconostoc carnosum JB16 (part 1 of 2)
Subsystem of KBase model GCF_000300135.1, a genome-scale metabolic model of Leuconostoc carnosum JB16. It holds 224 reactions and 171 genes.

1. isohexadecanoyl-lipoteichoic acid synthesis (n=24), linked, unsubstituted, EC 2.7.8.12
   24 CDPglycerol + Diglucosyl-1,2 diisohexadecanoylglycerol ⇌ 24 CMP + 24 H+ + Isohexadecanoyllipoteichoic acid (n=24), linked, unsubstituted  (cytosol)
   Genes: C270_RS03200 and C270_RS08760

2. isohexadecanoyl-lipoteichoic acid synthesis (n=24), unlinked, D-alanine substituted
   24 ATP + 24 D-Alanine + Isohexadecanoyllipoteichoic acid (n=24), linked, unsubstituted → 24 PPi + 24 AMP + 48 H+ + Isohexadecanoyllipoteichoic acid (n=24), linked, D-alanine substituted  (cytosol)
   Genes: C270_RS02745

3. isohexadecanoyl-lipoteichoic acid synthesis (n=24), linked, glucose substituted, EC 2.4.1.52
   24 UDP-glucose + Isohexadecanoyllipoteichoic acid (n=24), linked, unsubstituted ⇌ 24 UDP + Isohexadecanoyllipoteichoic acid (n=24), linked, glucose substituted  (cytosol)
   Genes: C270_RS00785

4. (S,S)-Butane-2,3-diol:NAD+ oxidoreductase
   NAD + (S,S)-2,3-Butanediol ⇌ NADH + H+ + (S)-Acetoin  (cytosol)
   Genes: C270_RS04325

5. [Acyl-carrier-protein] acetyltransferase
   CoA + Myristoyl-ACP ⇌ Myristoyl-CoA + ACP  (cytosol)
   Genes: C270_RS06655

6. myristoyl-glycerol-3-phosphate O-acyltransferase, EC 2.3.1.15
   Glycerol-3-phosphate + Myristoyl-CoA → CoA + 1-tetradecanoyl-sn-glycerol 3-phosphate  (cytosol)
   Genes: C270_RS05965 and C270_RS03355

7. myristoyl-1-acylglycerol-3-phosphate O-acyltransferase, EC 2.3.1.51
   H+ + Myristoyl-CoA + 1-tetradecanoyl-sn-glycerol 3-phosphate → CoA + 1,2-ditetradecanoyl-sn-glycerol 3-phosphate  (cytosol)
   Genes: C270_RS03720

8. stearyl-ACP:[acyl-carrier-protein] transferase, EC 2.3.1.3
   CoA + H+ + Octodecanoyl-ACP ⇌ strcoa + ACP  (cytosol)
   Genes: C270_RS06655

9. stearoyl-1-acylglycerol-3-phosphate O-acyltransferase, EC 2.3.1.51
   H+ + strcoa + 1-octadecanoyl-sn-glycerol 3-phosphate → CoA + 1,2-dioctadecanoyl-sn-glycerol 3-phosphate  (cytosol)
   Genes: C270_RS03720

10. 13-methyl-tetra-decanoyl-ACP:[acyl-carrier-protein] transferase, EC 2.3.1.0
   CoA + 2 H+ + 13-methyl-tetra-decanoyl-ACP ⇌ fa3coa + ACP  (cytosol)
   Genes: C270_RS06655

11. isopentadecanoyl-glycerol-3-phosphate O-acyltransferase, EC 2.3.1.15
   Glycerol-3-phosphate + fa3coa → CoA + 1-isopentadecanoyl-sn-glycerol 3-phosphate  (cytosol)
   Genes: C270_RS05965 and C270_RS03355

12. isopentadecanoyl-1-acylglycerol-3-phosphate O-acyltransferase, EC 2.3.1.51
   fa3coa + 1-isopentadecanoyl-sn-glycerol 3-phosphate → CoA + H+ + 1,2-diisopentadecanoyl-sn-glycerol 3-phosphate  (cytosol)
   Genes: C270_RS03720

13. isopentadecanoyl-Diacylglycerol kinase, EC 2.7.1.107
   ATP + 1,2-Diisopentadecanoyl-sn-glycerol ⇌ ADP + 1,2-diisopentadecanoyl-sn-glycerol 3-phosphate  (cytosol)
   Genes: C270_RS04685

14. isopentadecanoyl-phosphatidate cytidylyltransferase, EC 2.7.7.41
   CTP + 1,2-diisopentadecanoyl-sn-glycerol 3-phosphate ⇌ PPi + H+ + CDP-1,2-diisopentadecanoylglycerol  (cytosol)
   Genes: C270_RS05055

15. isopentadecanoyl-CDPdiacylglycerol:sn-glycerol-3-phosphate 3-phosphatidyltransferase, EC 2.7.8.5
   Glycerol-3-phosphate + CDP-1,2-diisopentadecanoylglycerol ⇌ CMP + Diisopentadecanoylphosphatidylglycerophosphate  (cytosol)
   Genes: C270_RS02595

16. 2-methylbutanoyl-CoA:[acyl-carrier-protein] transferase, EC 2.3.1.0
   2-Methylbutyryl-CoA + ACP ⇌ CoA + H+ + 2-methylbutyryl-ACP  (cytosol)
   Genes: C270_RS06655

17. 4-methyl-3-oxo-hexanoyl-ACP:malonyl-[acyl-carrier-protein] C-acyltransferase (decarboxylating), EC 2.3.1.0
   Malonyl-acyl-carrierprotein- + 2-methylbutyryl-ACP → CO2 + ACP + 4-methyl-3-oxo-hexanoyl-ACP  (cytosol)
   Genes: C270_RS07060 and C270_RS06670 and C270_RS06645

18. 2-methylpropionyl-CoA:[acyl-carrier-protein] transferase, EC 2.3.1.0
   Isobutyryl-CoA + ACP ⇌ CoA + H+ + isobutyryl-ACP  (cytosol)
   Genes: C270_RS06655

19. 2-methylpropionyl-ACP:malonyl-[acyl-carrier-protein] C-acyltransferase (decarboxylating), EC 2.3.1.0
   Malonyl-acyl-carrierprotein- + isobutyryl-ACP → CO2 + ACP + 4-methyl-3-oxo-pentanoyl-ACP  (cytosol)
   Genes: C270_RS07060 and C270_RS06670 and C270_RS06645

20. 14-methyl-hexa-decanoyl-ACP:[acyl-carrier-protein] transferase, EC 2.3.1.0
   CoA + 2 H+ + 14-methyl-hexa-decanoyl-ACP ⇌ fa12coa + ACP  (cytosol)
   Genes: C270_RS06655

21. anteisoheptadecanoyl-1-acylglycerol-3-phosphate O-acyltransferase, EC 2.3.1.51
   fa12coa + 1-anteisoheptadecanoyl-sn-glycerol 3-phosphate → CoA + H+ + 1,2-dianteisoheptadecanoyl-sn-glycerol 3-phosphate  (cytosol)
   Genes: C270_RS03720

22. anteisoheptadecanoyl-Diacylglycerol kinase, EC 2.7.1.107
   ATP + 1,2-Dianteisoheptadecanoyl-sn-glycerol ⇌ ADP + 1,2-dianteisoheptadecanoyl-sn-glycerol 3-phosphate  (cytosol)
   Genes: C270_RS04685

23. anteisoheptadecanoyl-phosphatidate cytidylyltransferase, EC 2.7.7.41
   CTP + 1,2-dianteisoheptadecanoyl-sn-glycerol 3-phosphate ⇌ PPi + H+ + CDP-1,2-dianteisoheptadecanoylglycerol  (cytosol)
   Genes: C270_RS05055

24. anteisoheptadecanoyl-CDPdiacylglycerol:sn-glycerol-3-phosphate 3-phosphatidyltransferase, EC 2.7.8.5
   Glycerol-3-phosphate + CDP-1,2-dianteisoheptadecanoylglycerol ⇌ CMP + Dianteisoheptadecanoylphosphatidylglycerophosphate  (cytosol)
   Genes: C270_RS02595

25. anteisoheptadecanoyl-Phosphatidylglycerophosphate phosphohydrolase, EC 3.1.3.27
   H2O + Dianteisoheptadecanoylphosphatidylglycerophosphate → Phosphate + H+ + Dianteisoheptadecanoylphosphatidylglycerol  (cytosol)

26. anteisoheptadecanoyl-cardiolipin synthase
   2 Dianteisoheptadecanoylphosphatidylglycerol ⇌ Glycerol + Anteisoheptadecanoylcardiolipin (B. subtilis)  (cytosol)
   Genes: C270_RS02575

27. stearoyl-cardiolipin synthase
   2 Phosphatidylglycerol dioctadecanoyl ⇌ Glycerol + Stearoylcardiolipin (B. subtilis)  (cytosol)
   Genes: C270_RS02575

28. isoheptadecanoyl-cardiolipin synthase
   2 Diisoheptadecanoylphosphatidylglycerol ⇌ Glycerol + Isoheptadecanoylcardiolipin (B. subtilis)  (cytosol)
   Genes: C270_RS02575

29. myristoyl-cardiolipin synthase
   2 Phosphatidylglycerol ditetradecanoyl ⇌ Glycerol + Myristoylcardiolipin (B. subtilis)  (cytosol)
   Genes: C270_RS02575

30. isohexadecanoyl-cardiolipin synthase
   2 Diisohexadecanoylphosphatidylglycerol ⇌ Glycerol + Isohexadecanoylcardiolipin (B. subtilis)  (cytosol)
   Genes: C270_RS02575

31. isopentadecanoyl-cardiolipin synthase
   2 Diisopentadecanoylphosphatidylglycerol ⇌ Glycerol + Isopentadecanoylcardiolipin (B. subtilis)  (cytosol)
   Genes: C270_RS02575

32. palmitoyl-cardiolipin synthase
   2 Phosphatidylglycerol dihexadecanoyl ⇌ Glycerol + Palmitoylcardiolipin (B. subtilis)  (cytosol)
   Genes: C270_RS02575

33. isotetradecanoyl-cardiolipin synthase
   2 Diisotetradecanoylphosphatidylglycerol ⇌ Glycerol + Isotetradecanoylcardiolipin (B. subtilis)  (cytosol)
   Genes: C270_RS02575

34. anteisopentadecanoyl-cardiolipin synthase
   2 Dianteisopentadecanoylphosphatidylglycerol ⇌ Glycerol + Anteisopentadecanoylcardiolipin (B. subtilis)  (cytosol)
   Genes: C270_RS02575

35. GramPositiveBiomass auto biomass
   41.2914 ATP + 0.00793966 NAD + 0.00793966 NADP + 0.00793966 CoA + 0.00793966 FAD + 0.00793966 Pyridoxal phosphate + 0.00793966 S-Adenosyl-L-methionine + 0.261005 L-Glutamate + 0.00793966 Heme + 0.00793966 Mn2+ + 0.409331 Glycine + 0.00793966 Zn2+ + 0.267561 L-Alanine + 0.0424026 GTP + 0.323695 L-Lysine + 0.148326 L-Aspartate + 0.00793966 GSH + 0.00793966 Sulfate + 0.193398 L-Arginine + 0.0261242 CTP + 0.261005 L-Glutamine + 0.216753 L-Serine + 0.00793966 TPP + 0.00793966 Cu2+ + 0.113498 L-Methionine + 0.0282247 UTP + 0.00793966 Ca2+ + 0.0544956 L-Tryptophan + 0.176189 L-Phenylalanine + 41.257 H+ + 0.11104 L-Tyrosine + 0.056954 L-Cysteine + 0.00793966 Tetrahydrofolate + 0.00793966 Cl- + 0.34746 L-Leucine + 0.0169056 dATP + 0.00793966 Putrescine + 0.0819482 L-Histidine + 0.161028 L-Proline + 0.148326 L-Asparagine + 0.00793966 Co2+ + 0.307716 L-Valine + 0.186842 L-Threonine + 0.00793966 Calomide + 0.00793966 10-Formyltetrahydrofolate + 0.00793966 K+ + 0.00793966 Riboflavin + 0.00997136 dGTP + 0.00793966 Mg + 0.00793966 Spermidine + 0.270429 L-Isoleucine + 0.00793966 5-Methyltetrahydrofolate + 0.00997136 dCTP + 0.0169056 TTP + 0.00793966 Siroheme + 0.00180606 Bactoprenyl diphosphate + 0.00793966 Fe2+ + 0.00793966 fe3 + 0.00180606 tcam + 0.00793966 ACP + 0.00793966 2-Demethylmenaquinone 8 + 0.00793966 Menaquinone 8 + 0.00858713 phosphatidylethanolamine dioctadecanoyl + 0.00858713 Phosphatidylglycerol dioctadecanoyl + 0.00793966 Ubiquinone-8 + 0.00180606 Peptidoglycan polymer (n subunits) + 0.00180606 glycerol teichoic acid (n=45), linked, unsubstituted + 0.00180606 glycerol teichoic acid (n=45), linked, D-ala substituted + 0.00180606 glycerol teichoic acid (n=45), linked, glucose substituted + 0.00858713 Diisoheptadecanoylphosphatidylethanolamine + 0.00858713 Dianteisoheptadecanoylphosphatidylethanolamine + 0.00858713 Diisoheptadecanoylphosphatidylglycerol + 0.00858713 Dianteisoheptadecanoylphosphatidylglycerol + 0.00180606 Stearoyllipoteichoic acid (n=24), linked, unsubstituted + 0.00180606 Isoheptadecanoyllipoteichoic acid (n=24), linked, unsubstituted + 0.00180606 Anteisoheptadecanoyllipoteichoic acid (n=24), linked, unsubstituted + 0.00180606 Stearoyllipoteichoic acid (n=24), linked, glucose substituted + 0.00180606 Isoheptadecanoyllipoteichoic acid (n=24), linked, glucose substituted + 0.00180606 Anteisoheptadecanoyllipoteichoic acid (n=24), linked, glucose substituted + 0.00180606 Stearoyllipoteichoic acid (n=24), linked, N-acetyl-D-glucosamine + 0.00180606 Isoheptadecanoyllipoteichoic acid (n=24), linked, N-acetyl-D-glucosamine + 0.00180606 Anteisoheptadecanoyllipoteichoic acid (n=24), linked, N-acetyl-D-glucosamine + 0.00180606 Stearoyllipoteichoic acid (n=24), linked, D-alanine substituted + 0.00180606 Isoheptadecanoyllipoteichoic acid (n=24), linked, D-alanine substituted + 0.00180606 Anteisoheptadecanoyllipoteichoic acid (n=24), linked, D-alanine substituted + 0.00858713 Stearoylcardiolipin (B. subtilis) + 0.00858713 Isoheptadecanoylcardiolipin (B. subtilis) + 0.00858713 Anteisoheptadecanoylcardiolipin (B. subtilis) + Protein biosynthesis + DNA replication + RNA transcription → 45.354 H2O + 41.257 ADP + 41.2491 Phosphate + 0.1849 PPi + 0.00793966 Dimethylbenzimidazole + 0.00793966 Cobinamide + Biomass + 0.00793966 apo-ACP + 0.00722423 Peptidoglycan polymer (n-1 subunits)  (cytosol)

36. Teichoic acid (glucose substituted) export, EC 3.6.3.40
   Prenol-45n teichoic acid-glucose substituted + Peptidoglycan polymer (n-1 subunits) ⇌ H+ + Undecaprenylphosphate + glycerol teichoic acid (n=45), linked, glucose substituted  (cytosol)
   Genes: C270_RS03170 and C270_RS02895 and C270_RS03165 and C270_RS02890

37. Teichoic acid (unsubstituted) export, EC 3.6.3.40
   Prenol-45n teichoic acid + Peptidoglycan polymer (n-1 subunits) ⇌ H+ + Undecaprenylphosphate + glycerol teichoic acid (n=45), linked, unsubstituted  (cytosol)
   Genes: C270_RS03170 and C270_RS02895 and C270_RS03165 and C270_RS02890

38. Teichoic acid (D-alanine substituted) export, EC 3.6.3.40
   Prenol-45n teichoic acid-alanine substituted + Peptidoglycan polymer (n-1 subunits) ⇌ H+ + Undecaprenylphosphate + glycerol teichoic acid (n=45), linked, D-ala substituted  (cytosol)
   Genes: C270_RS03170 and C270_RS02890 and C270_RS03165 and C270_RS02895

39. Peptidoglycan subunit synthesis
   Undecaprenyl-diphospho-N-acetylmuramoyl--N-acetylglucosamine-L-ala-D-glu-meso-2-6-diaminopimeloyl-D-ala-D-ala + Peptidoglycan polymer (n-1 subunits) ⇌ Bactoprenyl diphosphate + Peptidoglycan polymer (n subunits)  (cytosol)
   Genes: C270_RS05220 and C270_RS03665

40. anteisoheptadecanoyl-CDPdiacylglycerol-serine O-phosphatidyltransferase, EC 2.7.8.8
   L-Serine + CDP-1,2-dianteisoheptadecanoylglycerol → CMP + 2 H+ + Dianteisoheptadecanoylphosphatidylserine  (cytosol)

41. anteisoheptadecanoyl-phosphatidylserine decarboxylase, EC 4.1.1.65
   2 H+ + Dianteisoheptadecanoylphosphatidylserine → CO2 + Dianteisoheptadecanoylphosphatidylethanolamine  (cytosol)

42. anteisoheptadecanoyl-glycerol-3-phosphate O-acyltransferase, EC 2.3.1.15
   Glycerol-3-phosphate + fa12coa → CoA + 1-anteisoheptadecanoyl-sn-glycerol 3-phosphate  (cytosol)
   Genes: C270_RS05965 and C270_RS03355

43. 12-methyl-tetra-decanoyl-ACP:[acyl-carrier-protein] transferase, EC 2.3.1.0
   CoA + 2 H+ + 12-methyl-tetra-decanoyl-ACP ⇌ fa4coa + ACP  (cytosol)
   Genes: C270_RS06655

44. anteisopentadecanoyl-glycerol-3-phosphate O-acyltransferase, EC 2.3.1.15
   Glycerol-3-phosphate + fa4coa → CoA + 1-anteisopentadecanoyl-sn-glycerol 3-phosphate  (cytosol)
   Genes: C270_RS05965 and C270_RS03355

45. anteisopentadecanoyl-1-acylglycerol-3-phosphate O-acyltransferase, EC 2.3.1.51
   fa4coa + 1-anteisopentadecanoyl-sn-glycerol 3-phosphate → CoA + H+ + 1,2-dianteisopentadecanoyl-sn-glycerol 3-phosphate  (cytosol)
   Genes: C270_RS03720

46. anteisopentadecanoyl-phosphatidate cytidylyltransferase, EC 2.7.7.41
   CTP + 1,2-dianteisopentadecanoyl-sn-glycerol 3-phosphate ⇌ PPi + H+ + CDP-1,2-dianteisopentadecanoylglycerol  (cytosol)
   Genes: C270_RS05055

47. anteisopentadecanoyl-CDPdiacylglycerol:sn-glycerol-3-phosphate 3-phosphatidyltransferase, EC 2.7.8.5
   Glycerol-3-phosphate + CDP-1,2-dianteisopentadecanoylglycerol ⇌ CMP + Dianteisopentadecanoylphosphatidylglycerophosphate  (cytosol)
   Genes: C270_RS02595

48. anteisopentadecanoyl-Diacylglycerol kinase, EC 2.7.1.107
   ATP + 1,2-Dianteisopentadecanoyl-sn-glycerol ⇌ ADP + 1,2-dianteisopentadecanoyl-sn-glycerol 3-phosphate  (cytosol)
   Genes: C270_RS04685

49. 12-methyl-tridecanoyl-ACP:[acyl-carrier-protein] transferase, EC 2.3.1.0
   CoA + 2 H+ + 12-methyl-tridecanoyl-ACP ⇌ fa1coa + ACP  (cytosol)
   Genes: C270_RS06655

50. isotetradecanoyl-1-acylglycerol-3-phosphate O-acyltransferase, EC 2.3.1.51
   fa1coa + 1-isotetradecanoyl-sn-glycerol 3-phosphate → CoA + H+ + 1,2-diisotetradecanoyl-sn-glycerol 3-phosphate  (cytosol)
   Genes: C270_RS03720

51. isotetradecanoyl-phosphatidate cytidylyltransferase, EC 2.7.7.41
   CTP + 1,2-diisotetradecanoyl-sn-glycerol 3-phosphate ⇌ PPi + H+ + CDP-1,2-diisotetradecanoylglycerol  (cytosol)
   Genes: C270_RS05055

52. isotetradecanoyl-CDPdiacylglycerol:sn-glycerol-3-phosphate 3-phosphatidyltransferase, EC 2.7.8.5
   Glycerol-3-phosphate + CDP-1,2-diisotetradecanoylglycerol ⇌ CMP + Diisotetradecanoylphosphatidylglycerophosphate  (cytosol)
   Genes: C270_RS02595

53. isotetradecanoyl-Diacylglycerol kinase, EC 2.7.1.107
   ATP + 1,2-Diisotetradecanoyl-sn-glycerol ⇌ ADP + 1,2-diisotetradecanoyl-sn-glycerol 3-phosphate  (cytosol)
   Genes: C270_RS04685

54. isotetradecanoyl-glycerol-3-phosphate O-acyltransferase, EC 2.3.1.15
   Glycerol-3-phosphate + fa1coa → CoA + 1-isotetradecanoyl-sn-glycerol 3-phosphate  (cytosol)
   Genes: C270_RS05965 and C270_RS03355

55. 15-methyl-hexa-decanoyl-ACP:[acyl-carrier-protein] transferase, EC 2.3.1.0
   CoA + 2 H+ + 15-methyl-hexa-decanoyl-ACP ⇌ fa11coa + ACP  (cytosol)
   Genes: C270_RS06655

56. isoheptadecanoyl-glycerol-3-phosphate O-acyltransferase, EC 2.3.1.15
   Glycerol-3-phosphate + fa11coa → CoA + 1-isoheptadecanoyl-sn-glycerol 3-phosphate  (cytosol)
   Genes: C270_RS05965 and C270_RS03355

57. isoheptadecanoyl-1-acylglycerol-3-phosphate O-acyltransferase, EC 2.3.1.51
   fa11coa + 1-isoheptadecanoyl-sn-glycerol 3-phosphate → CoA + H+ + 1,2-diisoheptadecanoyl-sn-glycerol 3-phosphate  (cytosol)
   Genes: C270_RS03720

58. isoheptadecanoyl-Diacylglycerol kinase, EC 2.7.1.107
   ATP + 1,2-Diisoheptadecanoyl-sn-glycerol ⇌ ADP + 1,2-diisoheptadecanoyl-sn-glycerol 3-phosphate  (cytosol)
   Genes: C270_RS04685

59. isoheptadecanoyl-phosphatidate cytidylyltransferase, EC 2.7.7.41
   CTP + 1,2-diisoheptadecanoyl-sn-glycerol 3-phosphate ⇌ PPi + H+ + CDP-1,2-diisoheptadecanoylglycerol  (cytosol)
   Genes: C270_RS05055

60. isoheptadecanoyl-CDPdiacylglycerol:sn-glycerol-3-phosphate 3-phosphatidyltransferase, EC 2.7.8.5
   Glycerol-3-phosphate + CDP-1,2-diisoheptadecanoylglycerol ⇌ CMP + Diisoheptadecanoylphosphatidylglycerophosphate  (cytosol)
   Genes: C270_RS02595

61. isoheptadecanoyl-Phosphatidylglycerophosphate phosphohydrolase, EC 3.1.3.27
   H2O + Diisoheptadecanoylphosphatidylglycerophosphate → Phosphate + H+ + Diisoheptadecanoylphosphatidylglycerol  (cytosol)

62. isoheptadecanoyl-CDPdiacylglycerol-serine O-phosphatidyltransferase, EC 2.7.8.8
   L-Serine + CDP-1,2-diisoheptadecanoylglycerol → CMP + 2 H+ + Diisoheptadecanoylphosphatidylserine  (cytosol)

63. isoheptadecanoyl-phosphatidylserine decarboxylase, EC 4.1.1.65
   2 H+ + Diisoheptadecanoylphosphatidylserine → CO2 + Diisoheptadecanoylphosphatidylethanolamine  (cytosol)

64. 14-methyl-pentadecanoyl-ACP:[acyl-carrier-protein] transferase, EC 2.3.1.0
   CoA + 2 H+ + 14-methyl-pentadecanoyl-ACP ⇌ fa6coa + ACP  (cytosol)
   Genes: C270_RS06655

65. isohexadecanoyl-1-acylglycerol-3-phosphate O-acyltransferase, EC 2.3.1.51
   fa6coa + 1-isohexadecanoyl-sn-glycerol 3-phosphate → CoA + H+ + 1,2-diisohexadecanoyl-sn-glycerol 3-phosphate  (cytosol)
   Genes: C270_RS03720

66. isohexadecanoyl-phosphatidate cytidylyltransferase, EC 2.7.7.41
   CTP + 1,2-diisohexadecanoyl-sn-glycerol 3-phosphate ⇌ PPi + H+ + CDP-1,2-diisohexadecanoylglycerol  (cytosol)
   Genes: C270_RS05055

67. isohexadecanoyl-CDPdiacylglycerol:sn-glycerol-3-phosphate 3-phosphatidyltransferase, EC 2.7.8.5
   Glycerol-3-phosphate + CDP-1,2-diisohexadecanoylglycerol ⇌ CMP + Diisohexadecanoylphosphatidylglycerophosphate  (cytosol)
   Genes: C270_RS02595

68. isohexadecanoyl-Diacylglycerol kinase, EC 2.7.1.107
   ATP + 1,2-Diisohexadecanoyl-sn-glycerol ⇌ ADP + 1,2-diisohexadecanoyl-sn-glycerol 3-phosphate  (cytosol)
   Genes: C270_RS04685

69. isohexadecanoyl-glycerol-3-phosphate O-acyltransferase, EC 2.3.1.15
   Glycerol-3-phosphate + fa6coa → CoA + 1-isohexadecanoyl-sn-glycerol 3-phosphate  (cytosol)
   Genes: C270_RS05965 and C270_RS03355

70. 3-methylbutanoyl-CoA:[acyl-carrier-protein] transferase, EC 2.3.1.0
   Isovaleryl-CoA + ACP ⇌ CoA + H+ + isovaleryl-ACP  (cytosol)
   Genes: C270_RS06655

71. 3-methylbutanoyl-ACP:malonyl-[acyl-carrier-protein] C-acyltransferase (decarboxylating), EC 2.3.1.0
   Malonyl-acyl-carrierprotein- + isovaleryl-ACP → CO2 + ACP + 5-methyl-3-oxo-hexanoyl-ACP  (cytosol)
   Genes: C270_RS07060 and C270_RS06670 and C270_RS06645

72. 5-methyl-3-oxo-hexanoyl-ACP:NADP+ oxidoreductase, EC 1.1.1.0
   NADPH + H+ + 5-methyl-3-oxo-hexanoyl-ACP ⇌ NADP + 5-methyl-3-hydroxy-hexanoyl-ACP  (cytosol)
   Genes: C270_RS04450 and C270_RS06650

73. 5-methyl-3-hydroxy-hexanoyl-ACP hydro-lyase, EC 4.2.1.0
   5-methyl-3-hydroxy-hexanoyl-ACP → H2O + 5-methyl-trans-hex-2-enoyl-ACP  (cytosol)

74. 5-methyl-trans-hex-2-enoyl-ACP:NADP+ oxidoreductase (A-specific), EC 1.3.1.0
   NADPH + H+ + 5-methyl-trans-hex-2-enoyl-ACP → NADP + 5-methyl-hexanoyl-ACP  (cytosol)

75. 5-methyl-hexanoyl-ACP:malonyl-[acyl-carrier-protein] C-acyltransferase (decarboxylating), EC 2.3.1.0
   Malonyl-acyl-carrierprotein- + 5-methyl-hexanoyl-ACP → CO2 + ACP + 7-methyl-3-oxo-octanoyl-ACP  (cytosol)
   Genes: C270_RS07060 and C270_RS06670 and C270_RS06645

76. 7-methyl-3-oxo-octanoyl-ACP:NADP+ oxidoreductase, EC 1.1.1.0
   NADPH + H+ + 7-methyl-3-oxo-octanoyl-ACP ⇌ NADP + 7-methyl-3-hydroxy-octanoyl-ACP  (cytosol)
   Genes: C270_RS04450 and C270_RS06650

77. 7-methyl-3-hydroxy-octanoyl-ACP hydro-lyase, EC 4.2.1.0
   7-methyl-3-hydroxy-octanoyl-ACP → H2O + 7-methyl-trans-oct-2-enoyl-ACP  (cytosol)

78. 7-methyl-trans-oct-2-enoyl-ACP:NADP+ oxidoreductase (A-specific), EC 1.3.1.0
   NADPH + H+ + 7-methyl-trans-oct-2-enoyl-ACP → NADP + 7-methyl-octanoyl-ACP  (cytosol)

79. 7-methyl-octanoyl-ACP:malonyl-[acyl-carrier-protein] C-acyltransferase (decarboxylating), EC 2.3.1.0
   Malonyl-acyl-carrierprotein- + 7-methyl-octanoyl-ACP → CO2 + ACP + 9-methyl-3-oxo-decanoyl-ACP  (cytosol)
   Genes: C270_RS07060 and C270_RS06670 and C270_RS06645

80. 9-methyl-3-oxo-decanoyl-ACP:NADP+ oxidoreductase, EC 1.1.1.0
   NADPH + H+ + 9-methyl-3-oxo-decanoyl-ACP ⇌ NADP + 9-methyl-3-hydroxy-decanoyl-ACP  (cytosol)
   Genes: C270_RS04450 and C270_RS06650

81. 9-methyl-3-hydroxy-decanoyl-ACP hydro-lyase, EC 4.2.1.0
   9-methyl-3-hydroxy-decanoyl-ACP → H2O + 9-methyl-trans-dec-2-enoyl-ACP  (cytosol)

82. 9-methyl-trans-dec-2-enoyl-ACP:NADP+ oxidoreductase (A-specific), EC 1.3.1.0
   NADPH + H+ + 9-methyl-trans-dec-2-enoyl-ACP → NADP + 9-methyl-decanoyl-ACP  (cytosol)

83. 9-methyl-decanoyl-ACP:malonyl-[acyl-carrier-protein] C-acyltransferase (decarboxylating), EC 2.3.1.0
   Malonyl-acyl-carrierprotein- + 9-methyl-decanoyl-ACP → CO2 + ACP + 11-methyl-3-oxo-dodecanoyl-ACP  (cytosol)
   Genes: C270_RS07060 and C270_RS06670 and C270_RS06645

84. 11-methyl-3-oxo-dodecanoyl-ACP:NADP+ oxidoreductase, EC 1.1.1.0
   NADPH + H+ + 11-methyl-3-oxo-dodecanoyl-ACP ⇌ NADP + 11-methyl-3-hydroxy-dodecanoyl-ACP  (cytosol)
   Genes: C270_RS04450 and C270_RS06650

85. 11-methyl-3-hydroxy-dodecanoyl-ACP hydro-lyase, EC 4.2.1.0
   11-methyl-3-hydroxy-dodecanoyl-ACP → H2O + 11-methyl-trans-dodec-2-enoyl-ACP  (cytosol)

86. 11-methyl-trans-dodec-2-enoyl-ACP:NADP+ oxidoreductase (A-specific), EC 1.3.1.0
   NADPH + H+ + 11-methyl-trans-dodec-2-enoyl-ACP → NADP + 11-methyl-dodecanoyl-ACP  (cytosol)

87. 11-methyl-dodecanoyl-ACP:malonyl-[acyl-carrier-protein] C-acyltransferase (decarboxylating), EC 2.3.1.0
   Malonyl-acyl-carrierprotein- + 11-methyl-dodecanoyl-ACP → CO2 + ACP + 13-methyl-3-oxo-tetra-decanoyl-ACP  (cytosol)
   Genes: C270_RS07060 and C270_RS06670 and C270_RS06645

88. 13-methyl-3-oxo-tetra-decanoyl-ACP:NADP+ oxidoreductase, EC 1.1.1.0
   NADPH + H+ + 13-methyl-3-oxo-tetra-decanoyl-ACP ⇌ NADP + 13-methyl-3-hydroxy-tetra-decanoyl-ACP  (cytosol)
   Genes: C270_RS04450 and C270_RS06650

89. 13-methyl-3-hydroxy-tetra-decanoyl-ACP hydro-lyase, EC 4.2.1.0
   13-methyl-3-hydroxy-tetra-decanoyl-ACP → H2O + 13-methyl-trans-tetra-dec-2-enoyl-ACP  (cytosol)

90. 13-methyl-trans-tetra-dec-2-enoyl-ACP:NADP+ oxidoreductase (A-specific), EC 1.3.1.0
   NADPH + H+ + 13-methyl-trans-tetra-dec-2-enoyl-ACP → NADP + 13-methyl-tetra-decanoyl-ACP  (cytosol)

91. 13-methyl-tetra-decanoyl-ACP:malonyl-[acyl-carrier-protein] C-acyltransferase (decarboxylating), EC 2.3.1.0
   Malonyl-acyl-carrierprotein- + 13-methyl-tetra-decanoyl-ACP → CO2 + ACP + 15-methyl-3-oxo-hexa-decanoyl-ACP  (cytosol)
   Genes: C270_RS07060 and C270_RS06670 and C270_RS06645

92. 15-methyl-3-oxo-hexa-decanoyl-ACP:NADP+ oxidoreductase, EC 1.1.1.0
   NADPH + H+ + 15-methyl-3-oxo-hexa-decanoyl-ACP ⇌ NADP + 15-methyl-3-hydroxy-hexa-decanoyl-ACP  (cytosol)
   Genes: C270_RS04450 and C270_RS06650

93. 15-methyl-3-hydroxy-hexa-decanoyl-ACP hydro-lyase, EC 4.2.1.0
   15-methyl-3-hydroxy-hexa-decanoyl-ACP → H2O + 15-methyl-trans-hexa-dec-2-enoyl-ACP  (cytosol)

94. 15-methyl-trans-hexa-dec-2-enoyl-ACP:NADP+ oxidoreductase (A-specific), EC 1.3.1.0
   NADPH + H+ + 15-methyl-trans-hexa-dec-2-enoyl-ACP → NADP + 15-methyl-hexa-decanoyl-ACP  (cytosol)

95. 4-methyl-3-oxo-pentanoyl-ACP:NADP+ oxidoreductase, EC 1.1.1.0
   NADPH + H+ + 4-methyl-3-oxo-pentanoyl-ACP ⇌ NADP + 4-methyl-3-hydroxy-pentanoyl-ACP  (cytosol)
   Genes: C270_RS04450 and C270_RS06650

96. 4-methyl-3-oxo-hexanoyl-ACP:NADP+ oxidoreductase, EC 1.1.1.0
   NADPH + H+ + 4-methyl-3-oxo-hexanoyl-ACP ⇌ NADP + 4-methyl-3-hydroxy-hexanoyl-ACP  (cytosol)
   Genes: C270_RS04450 and C270_RS06650

97. 4-methyl-3-hydroxy-hexanoyl-ACP hydro-lyase, EC 4.2.1.0
   4-methyl-3-hydroxy-hexanoyl-ACP → H2O + 4-methyl-trans-hex-2-enoyl-ACP  (cytosol)

98. 4-methyl-trans-hex-2-enoyl-ACP:NADP+ oxidoreductase (A-specific), EC 1.3.1.0
   NADPH + H+ + 4-methyl-trans-hex-2-enoyl-ACP → NADP + 4-methyl-hexanoyl-ACP  (cytosol)

99. 4-methyl-hexanoyl-ACP:malonyl-[acyl-carrier-protein] C-acyltransferase (decarboxylating), EC 2.3.1.0
   Malonyl-acyl-carrierprotein- + 4-methyl-hexanoyl-ACP → CO2 + ACP + 6-methyl-3-oxo-octanoyl-ACP  (cytosol)
   Genes: C270_RS07060 and C270_RS06670 and C270_RS06645

100. 6-methyl-3-oxo-octanoyl-ACP:NADP+ oxidoreductase, EC 1.1.1.0
   NADPH + H+ + 6-methyl-3-oxo-octanoyl-ACP ⇌ NADP + 6-methyl-3-hydroxy-octanoyl-ACP  (cytosol)
   Genes: C270_RS04450 and C270_RS06650

101. 6-methyl-3-hydroxy-octanoyl-ACP hydro-lyase, EC 4.2.1.0
   6-methyl-3-hydroxy-octanoyl-ACP → H2O + 6-methyl-trans-oct-2-enoyl-ACP  (cytosol)

102. 6-methyl-trans-oct-2-enoyl-ACP:NADP+ oxidoreductase (A-specific), EC 1.3.1.0
   NADPH + H+ + 6-methyl-trans-oct-2-enoyl-ACP → NADP + 6-methyl-octanoyl-ACP  (cytosol)

103. 6-methyl-octanoyl-ACP:malonyl-[acyl-carrier-protein] C-acyltransferase (decarboxylating), EC 2.3.1.0
   Malonyl-acyl-carrierprotein- + 6-methyl-octanoyl-ACP → CO2 + ACP + 8-methyl-3-oxo-decanoyl-ACP  (cytosol)
   Genes: C270_RS07060 and C270_RS06670 and C270_RS06645

104. 8-methyl-3-oxo-decanoyl-ACP:NADP+ oxidoreductase, EC 1.1.1.0
   NADPH + H+ + 8-methyl-3-oxo-decanoyl-ACP ⇌ NADP + 8-methyl-3-hydroxy-decanoyl-ACP  (cytosol)
   Genes: C270_RS04450 and C270_RS06650

105. 8-methyl-3-hydroxy-decanoyl-ACP hydro-lyase, EC 4.2.1.0
   8-methyl-3-hydroxy-decanoyl-ACP → H2O + 8-methyl-trans-dec-2-enoyl-ACP  (cytosol)

106. 8-methyl-trans-dec-2-enoyl-ACP:NADP+ oxidoreductase (A-specific), EC 1.3.1.0
   NADPH + H+ + 8-methyl-trans-dec-2-enoyl-ACP → NADP + 8-methyl-decanoyl-ACP  (cytosol)